Tyrosine metabolism in Enterobacter sp. (strain 638)
Subsystem of Path2Models BMID000000141544, a genome-scale metabolic model of Enterobacter sp. (strain 638). It holds 8 reactions and 15 genes.
The model assigns no subsystems; reactions are grouped by the KEGG pathway of their KEGG reaction, so a group may be only a fragment of its pathway. Arrows are two-way because the pipeline did not curate directions.

- 2 H(+) + succinate(2-) + NADPH <=> 4-oxobutanoate + H2O + NADP(+) in the intracellular. Succinate-semialdehyde:NADP+ oxidoreductase (EC 1.2.1.16, 1.2.1.79), encoded by Ent638_0508 or Ent638_3676.
- 2 H(+) + NADH(2-) + succinate(2-) <=> 4-oxobutanoate + H2O + NAD(+) in the intracellular. Succinate-semialdehyde:NAD+ oxidoreductase (EC 1.2.1.16, 1.2.1.24), encoded by Ent638_0508 or Ent638_3676.
- 3,4-dihydroxyphenylethyleneglycol + NAD(+) <=> H(+) + NADH(2-) + 3,4-dihydroxymandelaldehyde in the intracellular. 3,4-dihydroxyphenylethyleneglycol:NAD+ oxidoreductase (EC 1.1.1.1), encoded by Ent638_0142 or Ent638_1960 or Ent638_2304 or Ent638_4074 or MetaCyc_GJC8_1888_MONOMER or MetaCyc_GJC8_269_MONOMER or MetaCyc_GJC8_1684_MONOMER or MetaCyc_GJC8_1916_MONOMER or MetaCyc_GJC8_2029_MONOMER.
- H(+) + NADH(2-) + (4-hydroxyphenyl)acetaldehyde <=> 2-(4-hydroxyphenyl)ethanol + NAD(+) in the intracellular. 4-Hydroxyphenylethanol:NAD+ oxidoreductase (EC 1.1.1.1, 1.1.1.90), encoded by MetaCyc_GJC8_1888_MONOMER or MetaCyc_GJC8_269_MONOMER or MetaCyc_GJC8_1684_MONOMER or MetaCyc_GJC8_1916_MONOMER or MetaCyc_GJC8_2029_MONOMER.
- 2-oxoglutarate + L-tyrosine zwitterion <=> 3-(4-hydroxyphenyl)pyruvate + L-glutamate in the intracellular. L-tyrosine:2-oxoglutarate aminotransferase (EC 2.6.1.1, 2.6.1.5, 2.6.1.57, 2.6.1.9), encoded by Ent638_1447 or Ent638_2633 or Ent638_0258.
- H(+) + H2O + dioxygen + L-tyrosine zwitterion <=> H(+) + NH4(+) + 3-(4-hydroxyphenyl)pyruvate + hydrogen peroxide in the intracellular. L-Tyrosine:oxygen oxidoreductase (deaminating) (EC 1.4.3.2), encoded by Ent638_0258 or Ent638_1447 or Ent638_2633.
- pyruvate + L-tyrosine zwitterion <=> 3-(4-hydroxyphenyl)pyruvate + L-alanine zwitterion in the intracellular. L-tyrosine:pyruvate aminotransferase (EC 2.6.1.58), encoded by Ent638_0258 or Ent638_1447 or Ent638_2633.
- H(+) + S-adenosyl-L-homocysteine + Hordenine <=> S-adenosyl-L-methionine + N-methyltyraminium in the intracellular. R03943 (EC 2.1.1.-), encoded by Ent638_1927.